One subsystem of AGORA 1.03 Lactobacillus delbrueckii subsp. bulgaricus ATCC 11842, a genome-scale metabolic model of Lactobacillus delbrueckii subsp. bulgaricus ATCC 11842: 68 reactions and 22 genes.

1. CDP-glycerol polyglycerophosphate glycerophosphotransferase
   N-Acetyl-beta-D-mannosaminyl-1,4-N-acetyl-D- glucosaminyldiphosphoundecaprenol + 45 CDPglycerol <-> 45 CMP + 45 H+ + Prenol-45n teichoic acid  (cytosol)
   Genes: 390333.10.peg.408

2. D-alanine-polyphosphoribitol ligase
   45 D-alanine + 45 ATP + Prenol-45n teichoic acid -> 45 AMP + 45 H2O + 45 Diphosphate + Prenol-45n teichoic acid-alanine substituted  (cytosol)
   Genes: 390333.10.peg.1926 and 390333.10.peg.1928 and 390333.10.peg.1929 and 390333.10.peg.1927

3. Teichoic acid D-alanine substituted export
   Peptidoglycan polymer (n-1 subunits) + Prenol-45n teichoic acid-alanine substituted <-> glycerol teichoic acid (n=45), linked, D-ala substituted + Undecaprenyl phosphate  (cytosol)

4. UDP-N-acetylglucosamine:undecaprenylphosphate N-acetylglucosamine -1-phosphate transferase
   UDP-N-acetyl-alpha-D-glucosamine(2-) + Undecaprenyl phosphate -> UMP + Undecaprenyl diphospho N-acetyl-glucosamine  (cytosol)
   Genes: 390333.10.peg.557

5. Minor teichoic acid synthesis (n=30)
   H2O + 30 UDP-N-acetyl-D-galactosamine(2-) + 30 UDPglucose <-> minor teichoic acid (acetylgalactosamine glucose phosphate, n=30) + 30 UDP + 30 UMP  (cytosol)

6. phospho-N-acetylmuramoyl-pentapeptide-transferase (gamma-glutamate), EC 2.7.8.13
   UDP-N-acetylmuramoyl-L-alanyl-gamma-D-glutamyl-L-lysyl-D-alanyl-D-alanine + Undecaprenyl phosphate -> Undecaprenyl-diphospho-N-acetylmuramoyl-L-alanyl-gamma-D-glutamyl-L-lysyl-D-alanyl-D-alanine + UMP  (cytosol)
   Genes: 390333.10.peg.693

7. UDP-N-acetylglucosamine-N-acetylmuramyl-(pentapeptide)pyrophosphoryl-undecaprenol N-acetylglucosamine transferase, EC 2.4.1.227
   Undecaprenyl-diphospho-N-acetylmuramoyl-L-alanyl-gamma-D-glutamyl-L-lysyl-D-alanyl-D-alanine + UDP-N-acetyl-alpha-D-glucosamine(2-) -> H+ + Undecaprenyl-diphospho-N-acetylmuramoyl-(N-acetylglucosamine)-L-alanyl-gamma-D-glutamyl-L-lysyl-D-alanyl-D-alanine + UDP  (cytosol)
   Genes: 390333.10.peg.695

8. glutamine synthetase (uaaGgla), EC 6.3.1.2, 6.3.5.-
   ATP + Ammonium + Undecaprenyl-diphospho-N-acetylmuramoyl-(N-acetylglucosamine)-L-alanyl-gamma-D-glutamyl-L-lysyl-D-alanyl-D-alanine -> ADP + H+ + phosphate + Undecaprenyl-diphospho-N-acetylmuramoyl-(N-acetylglucosamine)-L-alanyl-D-isoglutaminyl-L-lysyl-D-alanyl-D-alanine  (cytosol)
   Genes: 390333.10.peg.1352

9. phospho-N-acetylmuramoyl-pentapeptide-transferase (meso-2,6-diaminopimelate), EC 2.7.8.13
   Undecaprenyl phosphate + UDP-N-acetylmuramoyl-L-alanyl-D-glutamyl-meso-2,6-diaminopimeloyl-D-alanyl-D-alanine -> Undecaprenyl-diphospho-N-acetylmuramoyl-L-alanyl-D-glutamyl-meso-2,6-diaminopimeloyl-D-alanyl-D-alanine + UMP  (cytosol)
   Genes: 390333.10.peg.693

10. UDP-N-acetylglucosamine-N-acetylmuramyl-(pentapeptide)pyrophosphoryl-undecaprenol N-acetylglucosamine transferase, EC 2.4.1.227
   UDP-N-acetyl-alpha-D-glucosamine(2-) + Undecaprenyl-diphospho-N-acetylmuramoyl-L-alanyl-D-glutamyl-meso-2,6-diaminopimeloyl-D-alanyl-D-alanine -> H+ + Undecaprenyl-diphospho-N-acetylmuramoyl-(N-acetylglucosamine)-L-ala-D-glu-meso-2,6-diaminopimeloyl-D-ala-D-ala + UDP  (cytosol)
   Genes: 390333.10.peg.695

11. glutamine synthetase (uaagmda), EC 6.3.1.2
   ATP + Ammonium + Undecaprenyl-diphospho-N-acetylmuramoyl-(N-acetylglucosamine)-L-ala-D-glu-meso-2,6-diaminopimeloyl-D-ala-D-ala -> ADP + H+ + phosphate + Undecaprenyl-diphospho-N-acetylmuramoyl-(N-acetylglucosamine)-L-alanyl-D-glutaminyl-meso-2,6-diaminopimeloyl-D-alanyl-D-alanine  (cytosol)
   Genes: 390333.10.peg.1352

12. Peptidoglycan subunit synthesis
   Peptidoglycan polymer (n-1 subunits) + H+ + Undecaprenyl-diphospho-N-acetylmuramoyl-(N-acetylglucosamine)-L-ala-D-glu-meso-2,6-diaminopimeloyl-D-ala-D-ala -> Peptidoglycan polymer (n subunits) + CO2 + Undecaprenyl diphosphate  (cytosol)
   Genes: 390333.10.peg.1417 or 390333.10.peg.932

13. undecaprenyl-diphosphatase
   H2O + Undecaprenyl diphosphate -> H+ + phosphate + Undecaprenyl phosphate  (cytosol)
   Genes: 390333.10.peg.542

14. Teichoic acid glucose substituted export
   Peptidoglycan polymer (n-1 subunits) + Prenol-45n teichoic acid-glucose substituted <-> glycerol teichoic acid (n=45), linked, glucose substituted + Undecaprenyl phosphate  (cytosol)

15. Teichoic acid unsubstituted export
   Peptidoglycan polymer (n-1 subunits) + Prenol-45n teichoic acid <-> glycerol teichoic acid (n=45), linked, unsubstituted + Undecaprenyl phosphate  (cytosol)

16. Polyglycerol-phosphate alpha-glucosyltransferase
   Prenol-45n teichoic acid + 45 UDPglucose <-> 45 H+ + Prenol-45n teichoic acid-glucose substituted + 45 UDP  (cytosol)
   Genes: 390333.10.peg.411

17. glucosamine-1-phosphate N-acetyltransferase, EC 2.3.1.157, 2.3.1.4
   Acetyl-CoA + D-Glucosamine 1-phosphate -> N-Acetyl-D-glucosamine 1-phosphate + CoA + H+  (cytosol)
   Genes: 390333.10.peg.315

18. glutamine synthetase (uaaAgld), EC 6.3.1.2
   ATP + Ammonium + Undecaprenyl-diphospho-N-acetylmuramoyl-(N-acetylglucosamine)-L-alanyl-D-glutamyl-L-lysyl-D-alanyl-D-alanine -> ADP + H+ + phosphate + Undecaprenyl-diphospho-N-acetylmuramoyl-(N-acetylglucosamine)-L-alanyl-D-glutaminyl-L-lysyl-D-alanyl-D-alanine  (cytosol)
   Genes: 390333.10.peg.1352

19. Hexadecanoyl(palmitoyl)-glycerol-3-phosphate O-acyltransferase
   Glycerol 3-phosphate + fa6coa,Iso-C16:0 CoA Isohexadecanoyl-CoA <-> 1-hexadecanoyl-sn-glycerol 3-phosphate + CoA  (cytosol)
   Genes: 390333.10.peg.912 and 390333.10.peg.1273

20. isoheptadecanoyl-UDP-glucosyltransferase (monoglucosyl)
   1,2-Diisoheptadecanoyl-sn-glycerol + UDPglucose <-> H+ + Monoglucosyl-1,2 diisoheptadecanoylglycerol + UDP  (cytosol)

21. isoheptadecanoyl-UDP-glucosyltransferase (diglucosyl)
   Monoglucosyl-1,2 diisoheptadecanoylglycerol + UDPglucose <-> Diglucosyl-1,2 diisoheptadecanoylglycerol + H+ + UDP  (cytosol)

22. isoheptadecanoyl-lipoteichoic acid synthesis (n=24), linked, unsubstituted
   24 CDPglycerol + Diglucosyl-1,2 diisoheptadecanoylglycerol <-> 24 CMP + 24 H+ + Isoheptadecanoyllipoteichoic acid (n=24), linked, unsubstituted  (cytosol)
   Genes: 390333.10.peg.408

23. Isoheptadecanoyl-lipoteichoic acid synthesis n=24 linked glucose substituted
   Isoheptadecanoyllipoteichoic acid (n=24), linked, unsubstituted + 24 UDPglucose <-> 24 H+ + Isoheptadecanoyllipoteichoic acid (n=24), linked, glucose substituted + 24 UDP  (cytosol)
   Genes: 390333.10.peg.411

24. Isoheptadecanoyl-lipoteichoic acid synthesis n=24 unlinked D-alanine substituted
   24 D-alanine + 24 ATP + Isoheptadecanoyllipoteichoic acid (n=24), linked, unsubstituted -> 24 AMP + 24 H2O + Isoheptadecanoyllipoteichoic acid (n=24), linked, D-alanine substituted + 24 Diphosphate  (cytosol)
   Genes: 390333.10.peg.1926

25. isoheptadecanoyl-lipoteichoic acid synthesis (n=24), linked, N-acetylglucosamine substituted
   Isoheptadecanoyllipoteichoic acid (n=24), linked, unsubstituted + 24 UDP-N-acetyl-alpha-D-glucosamine(2-) <-> 24 H+ + Isoheptadecanoyllipoteichoic acid (n=24), linked, N-acetyl-D-glucosamine + 24 UDP  (cytosol)
   Genes: 390333.10.peg.557

26. phosphoglucosamine mutase, EC 5.4.2.10
   D-Glucosamine 1-phosphate <-> D-Glucosamine 6-phosphate  (cytosol)
   Genes: 390333.10.peg.607

27. Stearoyl-glycerol-3-phosphate O-acyltransferase
   Glycerol 3-phosphate + Stearoyl-CoA (n-C18:0CoA) -> 1-octadecanoyl-sn-glycerol 3-phosphate + CoA  (cytosol)
   Genes: 390333.10.peg.912 and 390333.10.peg.1273

28. Stearoyl-UDP-glucosyltransferase monoglucosyl
   1,2-Diacyl-sn-glycerol (dioctadecanoyl, n-C18:0) + UDPglucose -> H+ + Monoglucosyl-1,2 distearoylglycerol + UDP  (cytosol)

29. Stearoyl-UDP-glucosyltransferase diglucosyl
   Monoglucosyl-1,2 distearoylglycerol + UDPglucose -> Diglucosyl-1,2 distearoylglycerol + H+ + UDP  (cytosol)

30. stearoyl-lipoteichoic acid synthesis (n=24), linked, unsubstituted
   24 CDPglycerol + Diglucosyl-1,2 distearoylglycerol <-> 24 CMP + 24 H+ + Stearoyllipoteichoic acid (n=24), linked, unsubstituted  (cytosol)
   Genes: 390333.10.peg.408

31. Stearoyl-lipoteichoic acsd synthesis n=24 linked glucose substituted
   Stearoyllipoteichoic acid (n=24), linked, unsubstituted + 24 UDPglucose <-> 24 H+ + Stearoyllipoteichoic acid (n=24), linked, glucose substituted + 24 UDP  (cytosol)
   Genes: 390333.10.peg.411

32. Stearoyl-lipoteichoic acid synthesis n=24 unlinked D-alanine substituted
   24 D-alanine + 24 ATP + Stearoyllipoteichoic acid (n=24), linked, unsubstituted -> 24 AMP + 24 H2O + 24 Diphosphate + Stearoyllipoteichoic acid (n=24), linked, D-alanine substituted  (cytosol)
   Genes: 390333.10.peg.1926

33. stearoyl-lipoteichoic acid synthesis (n=24), linked, N-acetylglucosamine substituted
   Stearoyllipoteichoic acid (n=24), linked, unsubstituted + 24 UDP-N-acetyl-alpha-D-glucosamine(2-) <-> 24 H+ + Stearoyllipoteichoic acid (n=24), linked, N-acetyl-D-glucosamine + 24 UDP  (cytosol)
   Genes: 390333.10.peg.557

34. Tetradecanoyl-CoA(myristoyl)-glycerol-3-phosphate O-acyltransferase
   Glycerol 3-phosphate + Tetradecanoyl-CoA (n-C14:0CoA) <-> 1-tetradecanoyl-sn-glycerol 3-phosphate + CoA  (cytosol)
   Genes: 390333.10.peg.912 and 390333.10.peg.1273

35. DTDP-4-Dehydrorhamnose 3, 5-Epimerase, EC 5.1.3.13
   dTDP-4-dehydro-6-deoxy-alpha-D-glucose(2-) -> dTDP-4-dehydro-6-deoxy-L-mannose(2-)  (cytosol)
   Genes: 390333.10.peg.1783

36. myristoyl-lipoteichoic acid synthesis (n=24), linked, unsubstituted
   24 CDPglycerol + Diglucosyl-1,2 dimyristoylglycerol <-> 24 CMP + 24 H+ + Myristoyllipoteichoic acid (n=24), linked, unsubstituted  (cytosol)
   Genes: 390333.10.peg.408

37. Myristoyl-lipoteichoic acid synthesis n=24 linked glucose substituted
   Myristoyllipoteichoic acid (n=24), linked, unsubstituted + 24 UDPglucose <-> 24 H+ + Myristoyllipoteichoic acid (n=24), linked, glucose substituted + 24 UDP  (cytosol)
   Genes: 390333.10.peg.411

38. Myristoyl-lipoteichoic acid synthesis n=24 unlinked D-alanine substituted
   24 D-alanine + 24 ATP + Myristoyllipoteichoic acid (n=24), linked, unsubstituted -> 24 AMP + 24 H2O + Myristoyllipoteichoic acid (n=24), linked, D-alanine substituted + 24 Diphosphate  (cytosol)
   Genes: 390333.10.peg.1926

39. myristoyl-lipoteichoic acid synthesis (n=24), linked, N-acetylglucosamine substituted
   Myristoyllipoteichoic acid (n=24), linked, unsubstituted + 24 UDP-N-acetyl-alpha-D-glucosamine(2-) <-> 24 H+ + Myristoyllipoteichoic acid (n=24), linked, N-acetyl-D-glucosamine + 24 UDP  (cytosol)
   Genes: 390333.10.peg.557

40. palmitoyl-lipoteichoic acid synthesis (n=24), linked, unsubstituted
   24 CDPglycerol + Diglucosyl-1,2 dipalmitoylglycerol <-> 24 CMP + 24 H+ + Palmitoyllipoteichoic acid (n=24), linked, unsubstituted  (cytosol)
   Genes: 390333.10.peg.408

41. Palmitoyl-lipoteichoic acid synthesis n=24 linked glucose substituted
   Palmitoyllipoteichoic acid (n=24), linked, unsubstituted + 24 UDPglucose <-> 24 H+ + Palmitoyllipoteichoic acid (n=24), linked, glucose substituted + 24 UDP  (cytosol)
   Genes: 390333.10.peg.411

42. Palmitoyl-lipoteichoic acid synthesis n=24 unlinked D-alanine substituted
   24 D-alanine + 24 ATP + Palmitoyllipoteichoic acid (n=24), linked, unsubstituted -> 24 AMP + 24 H2O + Palmitoyllipoteichoic acid (n=24), linked, D-alanine substituted + 24 Diphosphate  (cytosol)
   Genes: 390333.10.peg.1926

43. palmitoyl-lipoteichoic acid synthesis (n=24), linked, N-acetylglucosamine substituted
   Palmitoyllipoteichoic acid (n=24), linked, unsubstituted + 24 UDP-N-acetyl-alpha-D-glucosamine(2-) <-> 24 H+ + Palmitoyllipoteichoic acid (n=24), linked, N-acetyl-D-glucosamine + 24 UDP  (cytosol)
   Genes: 390333.10.peg.557

44. anteisopentadecanoyl-lipoteichoic acid synthesis (n=24), linked, unsubstituted
   24 CDPglycerol + Diglucosyl-1,2 dianteisopentadecanoylglycerol <-> Anteisopentadecanoyllipoteichoic acid (n=24), linked, unsubstituted + 24 CMP + 24 H+  (cytosol)
   Genes: 390333.10.peg.408

45. Anteisopentadecanoyl-lipoteichoic acid synthesis n=24 linked glucose substituted
   Anteisopentadecanoyllipoteichoic acid (n=24), linked, unsubstituted + 24 UDPglucose <-> Anteisopentadecanoyllipoteichoic acid (n=24), linked, glucose substituted + 24 H+ + 24 UDP  (cytosol)
   Genes: 390333.10.peg.411

46. Anteisopentadecanoyl-lipoteichoic acid synthesis n=24 unlinked D-alanine substituted
   Anteisopentadecanoyllipoteichoic acid (n=24), linked, unsubstituted + 24 D-alanine + 24 ATP -> Anteisopentadecanoyllipoteichoic acid (n=24), linked, D-alanine substituted + 24 AMP + 24 H2O + 24 Diphosphate  (cytosol)
   Genes: 390333.10.peg.1926

47. anteisopentadecanoyl-lipoteichoic acid synthesis (n=24), linked, N-acetylglucosamine substituted
   Anteisopentadecanoyllipoteichoic acid (n=24), linked, unsubstituted + 24 UDP-N-acetyl-alpha-D-glucosamine(2-) <-> Anteisopentadecanoyllipoteichoic acid (n=24), linked, N-acetyl-D-glucosamine + 24 H+ + 24 UDP  (cytosol)
   Genes: 390333.10.peg.557

48. anteisoheptadecanoyl-lipoteichoic acid synthesis (n=24), linked, unsubstituted
   24 CDPglycerol + Diglucosyl-1,2 dianteisoheptadecanoylglycerol <-> Anteisoheptadecanoyllipoteichoic acid (n=24), linked, unsubstituted + 24 CMP + 24 H+  (cytosol)
   Genes: 390333.10.peg.408

49. Anteisoheptadecanoyl-lipoteichoic acid synthesis n=24 linked glucose substituted
   Anteisoheptadecanoyllipoteichoic acid (n=24), linked, unsubstituted + 24 UDPglucose <-> Anteisoheptadecanoyllipoteichoic acid (n=24), linked, glucose substituted + 24 H+ + 24 UDP  (cytosol)
   Genes: 390333.10.peg.411

50. Anteisoheptadecanoyl-lipoteichoic acid synthesis n=24 unlinked D-alanine substituted
   Anteisoheptadecanoyllipoteichoic acid (n=24), linked, unsubstituted + 24 D-alanine + 24 ATP -> Anteisoheptadecanoyllipoteichoic acid (n=24), linked, D-alanine substituted + 24 AMP + 24 H2O + 24 Diphosphate  (cytosol)
   Genes: 390333.10.peg.1926

51. anteisoheptadecanoyl-lipoteichoic acid synthesis (n=24), linked, N-acetylglucosamine substituted
   Anteisoheptadecanoyllipoteichoic acid (n=24), linked, unsubstituted + 24 UDP-N-acetyl-alpha-D-glucosamine(2-) <-> Anteisoheptadecanoyllipoteichoic acid (n=24), linked, N-acetyl-D-glucosamine + 24 H+ + 24 UDP  (cytosol)
   Genes: 390333.10.peg.557

52. isotetradecanoyl-lipoteichoic acid synthesis (n=24), linked, unsubstituted
   24 CDPglycerol + Diglucosyl-1,2 diisotetradecanoylglycerol <-> 24 CMP + 24 H+ + Isotetradecanoyllipoteichoic acid (n=24), linked, unsubstituted  (cytosol)
   Genes: 390333.10.peg.408

53. Isotetradecanoyl-lipoteichoic acid synthesis n=24 linked glucose substituted
   Isotetradecanoyllipoteichoic acid (n=24), linked, unsubstituted + 24 UDPglucose <-> 24 H+ + Isotetradecanoyllipoteichoic acid (n=24), linked, glucose substituted + 24 UDP  (cytosol)
   Genes: 390333.10.peg.411

54. Isotetradecanoyl-lipoteichoic acid synthesis n=24 unlinked D-alanine substituted
   24 D-alanine + 24 ATP + Isotetradecanoyllipoteichoic acid (n=24), linked, unsubstituted -> 24 AMP + 24 H2O + Isotetradecanoyllipoteichoic acid (n=24), linked, D-alanine substituted + 24 Diphosphate  (cytosol)
   Genes: 390333.10.peg.1926

55. isotetradecanoyl-lipoteichoic acid synthesis (n=24), linked, N-acetylglucosamine substituted
   Isotetradecanoyllipoteichoic acid (n=24), linked, unsubstituted + 24 UDP-N-acetyl-alpha-D-glucosamine(2-) <-> 24 H+ + Isotetradecanoyllipoteichoic acid (n=24), linked, N-acetyl-D-glucosamine + 24 UDP  (cytosol)
   Genes: 390333.10.peg.557

56. isopentadecanoyl-lipoteichoic acid synthesis (n=24), linked, unsubstituted
   24 CDPglycerol + Diglucosyl-1,2 diisopentadecanoylglycerol <-> 24 CMP + 24 H+ + Isopentadecanoyllipoteichoic acid (n=24), linked, unsubstituted  (cytosol)
   Genes: 390333.10.peg.408

57. Isopentadecanoyl-lipoteichoic acid synthesis n=24 linked glucose substituted
   Isopentadecanoyllipoteichoic acid (n=24), linked, unsubstituted + 24 UDPglucose <-> 24 H+ + Isopentadecanoyllipoteichoic acid (n=24), linked, glucose substituted + 24 UDP  (cytosol)
   Genes: 390333.10.peg.411

58. Isopentadecanoyl-lipoteichoic acid synthesis n=24 unlinked D-alanine substituted
   24 D-alanine + 24 ATP + Isopentadecanoyllipoteichoic acid (n=24), linked, unsubstituted -> 24 AMP + 24 H2O + Isopentadecanoyllipoteichoic acid (n=24), linked, D-alanine substituted + 24 Diphosphate  (cytosol)
   Genes: 390333.10.peg.1926

59. isopentadecanoyl-lipoteichoic acid synthesis (n=24), linked, N-acetylglucosamine substituted
   Isopentadecanoyllipoteichoic acid (n=24), linked, unsubstituted + 24 UDP-N-acetyl-alpha-D-glucosamine(2-) <-> 24 H+ + Isopentadecanoyllipoteichoic acid (n=24), linked, N-acetyl-D-glucosamine + 24 UDP  (cytosol)
   Genes: 390333.10.peg.557

60. isohexadecanoyl-lipoteichoic acid synthesis (n=24), linked, unsubstituted
   24 CDPglycerol + Diglucosyl-1,2 diisohexadecanoylglycerol <-> 24 CMP + 24 H+ + Isohexadecanoyllipoteichoic acid (n=24), linked, unsubstituted  (cytosol)
   Genes: 390333.10.peg.408

61. Isohexadecanoyl-lipoteichoic acid synthesis n=24 linked glucose substituted
   Isohexadecanoyllipoteichoic acid (n=24), linked, unsubstituted + 24 UDPglucose <-> 24 H+ + Isohexadecanoyllipoteichoic acid (n=24), linked, glucose substituted + 24 UDP  (cytosol)
   Genes: 390333.10.peg.411

62. Isohexadecanoyl-lipoteichoic acid synthesis n=24 unlinked D-alanine substituted
   24 D-alanine + 24 ATP + Isohexadecanoyllipoteichoic acid (n=24), linked, unsubstituted -> 24 AMP + 24 H2O + Isohexadecanoyllipoteichoic acid (n=24), linked, D-alanine substituted + 24 Diphosphate  (cytosol)
   Genes: 390333.10.peg.1926

63. isohexadecanoyl-lipoteichoic acid synthesis (n=24), linked, N-acetylglucosamine substituted
   Isohexadecanoyllipoteichoic acid (n=24), linked, unsubstituted + 24 UDP-N-acetyl-alpha-D-glucosamine(2-) <-> 24 H+ + Isohexadecanoyllipoteichoic acid (n=24), linked, N-acetyl-D-glucosamine + 24 UDP  (cytosol)
   Genes: 390333.10.peg.557

64. UDP-N-acetylenolpyruvoylglucosamine reductase, EC 1.3.1.98
   H+ + NADPH + UDP-N-acetyl-3-O-(1-carboxyvinyl)-D-glucosamine -> NADP+ + UDP-N-acetylmuramate  (cytosol)
   Genes: 390333.10.peg.599

65. UDP-N-acetylmuramoyl-L-alanine synthetase, EC 6.3.2.8
   L-alanine + ATP + UDP-N-acetylmuramate -> ADP + H+ + phosphate + UDP-N-acetylmuramoyl-L-alanine  (cytosol)
   Genes: 390333.10.peg.1398

66. UDP-N-acetylmuramoyl-L-alanyl-D-glutamate synthetase, EC 6.3.2.9
   ATP + D-Glutamate + UDP-N-acetylmuramoyl-L-alanine -> ADP + H+ + phosphate + UDP-N-acetylmuramoyl-L-alanyl-D-glutamate  (cytosol)
   Genes: 390333.10.peg.694

67. UDP-N-acetylmuramoyl-L-alanyl-D-glutamyl-meso-2,6-diaminopimelate synthetase, EC 6.3.2.13
   meso-2,6-Diaminoheptanedioate + ATP + UDP-N-acetylmuramoyl-L-alanyl-D-glutamate -> ADP + H+ + phosphate + UDP-N-acetylmuramoyl-L-alanyl-D-gamma-glutamyl-meso-2,6-diaminopimelate  (cytosol)

68. UDP-N-acetylmuramoyl-L-alanyl-D-glutamyl-meso-2,6-diaminopimeloyl-D-alanyl-D-alanine synthetase, EC 6.3.2.10
   D-Alanyl-D-alanine + ATP + UDP-N-acetylmuramoyl-L-alanyl-D-gamma-glutamyl-meso-2,6-diaminopimelate -> ADP + H+ + phosphate + UDP-N-acetylmuramoyl-L-alanyl-D-glutamyl-meso-2,6-diaminopimeloyl-D-alanyl-D-alanine  (cytosol)
   Genes: 390333.10.peg.324

Genes: 390333.10.peg.557, 390333.10.peg.1926, 390333.10.peg.1928, 390333.10.peg.1929, 390333.10.peg.1927, 390333.10.peg.408, 390333.10.peg.315, 390333.10.peg.1352, 390333.10.peg.912, 390333.10.peg.1273, 390333.10.peg.693, 390333.10.peg.1417, 390333.10.peg.932, 390333.10.peg.607, 390333.10.peg.411, 390333.10.peg.1783, 390333.10.peg.695, 390333.10.peg.694, 390333.10.peg.1398, 390333.10.peg.599, 390333.10.peg.542, 390333.10.peg.324

Subsystem: Cell wall biosynthesis